One subsystem of iPN730_A (itsamit/Lachancea-kluyveri), a genome-scale metabolic model of an organism or community that the file does not name: 3 reactions and 2 genes.
The model file names no subsystems; reactions are grouped by the subsystem or pathway that their identifiers have in BiGG, VMH, KEGG or MetaCyc, so a group may be only a fragment of its pathway.

1. UTP glucose 1 phosphate uridylyltransferase, EC 2.7.7.9
   UTP + Glucose 1 phosphate + H plus <-> UDP_glucose + PPi  (cytosol)
   Genes: G_PCCGCIGL_00626 [PCCGCIGL_00626]

2. arabinose reductase, EC 1.1.1.21
   L_Arabinose + NADPH + H plus -> L_Lyxitol + NADP  (cytosol)
   Genes: G_PCCGCIGL_05604 [PCCGCIGL_05604]

3. xylose reductase, EC 1.1.1.21, 1.1.1.307
   Xylose + NADPH + H plus -> Xylitol + NADP  (cytosol)
   Genes: G_PCCGCIGL_05604 [PCCGCIGL_05604]

Genes: G_PCCGCIGL_00626, G_PCCGCIGL_05604

Subsystem: Pentose and glucuronate interconversions